Path2Models BMID000000140307: Nitrogen metabolism
Organism: Streptococcus pneumoniae (strain ATCC BAA-255 / R6)
8 reactions and 6 genes.
The model assigns no subsystems; reactions are grouped by the KEGG pathway of their KEGG reaction, so a group may be only a fragment of its pathway. Arrows are two-way because the pipeline did not curate directions.

- H(+) + L-glutamine zwitterion + ADP + phosphate ⇌ NH4(+) + ATP + L-glutamate in the intracellular. L-Glutamate:ammonia ligase (ADP-forming) (EC 6.3.1.2), encoded by spr0444 or MetaCyc_GJC8_452_MONOMER.
- H2O + NADP(+) + L-glutamate ⇌ H(+) + NH4(+) + 2-oxoglutarate + NADPH in the intracellular. L-Glutamate:NADP+ oxidoreductase (deaminating) (EC 1.4.1.13, 1.4.1.2, 1.4.1.3, 1.4.1.4), encoded by spr1181 or MetaCyc_GJC8_1194_MONOMER.
- H2O + NAD(+) + L-glutamate ⇌ H(+) + NADH(2-) + NH4(+) + 2-oxoglutarate in the intracellular. L-glutamate:NAD+ oxidoreductase (deaminating) (EC 1.4.1.2, 1.4.1.3, 1.4.1.4), encoded by spr1181.
- H(+) + NADH(2-) + 2-oxoglutarate + L-glutamine zwitterion ⇌ NAD(+) + 2 L-glutamate in the intracellular. L-glutamate:NAD+ oxidoreductase (transaminating) (EC 1.4.1.14), encoded by spr1181.
- H(+) + 2-oxoglutarate + L-glutamine zwitterion + NADPH ⇌ NADP(+) + 2 L-glutamate in the intracellular. L-Glutamate:NADP+ oxidoreductase (transaminating) (EC 1.4.1.13), encoded by spr1181.
- 3 H(+) + carbamoyl phosphate(2-) + 2 ADP + phosphate ⇌ CO(2) + NH4(+) + H2O + 2 ATP in the intracellular. Carbon-dioxide:ammonia ligase (ADP-forming,carbamate-phosphorylating) (EC 6.3.4.16), encoded by spr1958.
- H(+) + bicarbonate ⇌ CO(2) + H2O in the intracellular. carbonate hydro-lyase (carbon-dioxide-forming) (EC 1.6.5.4, 4.2.1.1), encoded by spr0026.
- ATP + carbamate ⇌ carbamoyl phosphate(2-) + ADP in the intracellular. ATP:carbamate phosphotransferase (EC 2.7.2.2, 6.3.4.16), encoded by spr1958.